SRR9222422.asm1 (Gibbons-Lab/2021_microbiome_course_data): Fatty acid activation
Organism: an organism or community that the file does not name
5 reactions and 1 gene.
The model file names no subsystems; reactions are grouped by the subsystem or pathway that their identifiers have in BiGG, VMH, KEGG or MetaCyc, so a group may be only a fragment of its pathway.

1. Fatty acid  CoA ligase  hexadecanoate, EC 6.2.1.3
   ATP + CoA + Hexadecanoate (n-C16:0) -> AMP + Palmitoyl-CoA (n-C16:0CoA) + Diphosphate  (cytosol)
   Genes: k79_47_1

2. Fatty acid  CoA ligase  hexadecenoate
   ATP + CoA + Hexadecenoate (n-C16:1) -> AMP + Hexadecenoyl-CoA (n-C16:1CoA) + Diphosphate  (cytosol)
   Genes: k79_47_1

3. Fatty acid  CoA ligase  octadecanoate, EC 6.2.1.3
   ATP + CoA + Octadecanoate (n-C18:0) -> AMP + Diphosphate + Stearoyl-CoA (n-C18:0CoA)  (cytosol)
   Genes: k79_47_1

4. Fatty acid  CoA ligase  octadecenoate
   ATP + CoA + Octadecenoate (n-C18:1) -> AMP + Octadecenoyl-CoA (n-C18:1CoA) + Diphosphate  (cytosol)
   Genes: k79_47_1

5. Fatty-acid--CoA ligase (octanoate), EC 6.2.1.3
   ATP + CoA + Octanoate (n-C8:0) -> AMP + Octanoyl-CoA (n-C8:0CoA) + Diphosphate  (cytosol)
   Genes: k79_47_1